Reactions with no subsystem in Ruminococcaceae bacterium UBA1821 / [Clostridium] sp. CAG:678 (metagenomic species pangenome msp_0762) (part 2 of 2)
Subsystem of Gut microbiome atlas model msp_0762, a genome-scale metabolic model of Ruminococcaceae bacterium UBA1821 / [Clostridium] sp. CAG:678 (metagenomic species pangenome msp_0762). It holds 419 reactions.

reaction | equation | compartment | EC | gene rule | PMID
rxn08889: murein crosslinking transpeptidase 1A:(A2pm->D-ala) (periplasm) | three linked disacharide pentapeptide murein units (uncrosslinked, middle of chain) <=> 2 D-Alanine + three disacharide linked murein units (pentapeptide crosslinked tetrapeptide (A2pm->D-ala) tetrapeptide corsslinked tetrapeptide (A2pm->D-ala)) (middle of chain) | cytosol | - | - | -
rxn08890: murein D,D-carboxypeptidase (murein5px4p) (periplasm) | H2O + two disacharide linked murein units, pentapeptide crosslinked tetrapeptide (A2pm->D-ala) (middle of chain) <=> D-Alanine + two disacharide linked murein units, tetrapeptide corsslinked tetrapeptide (A2pm->D-ala) (middle of chain) | cytosol | 3.4.16.4 | - | -
rxn08891: murein D,D-carboxypeptidase (murein5px4px4p) (periplasm) | H2O + three disacharide linked murein units (pentapeptide crosslinked tetrapeptide (A2pm->D-ala) tetrapeptide corsslinked tetrapeptide (A2pm->D-ala)) (middle of chain) <=> D-Alanine + three disacharide linked murein units (tetrapeptide crosslinked tetrapeptide (A2pm->D-ala) & tetrapeptide corsslinked tetrapeptide (A2pm->D-ala)) (middle of chain) | cytosol | 3.4.16.4 | - | -
rxn08892: murein D,D-carboxypeptidase (murein5p5p) (periplasm) | H2O + two linked disacharide pentapeptide murein units (uncrosslinked, middle of chain) <=> D-Alanine + two linked disacharide pentapeptide and tetrapeptide murein units (uncrosslinked, middle of chain) | cytosol | 3.4.16.4 | - | -
rxn08893: murein D,D-carboxypeptidase (murein5p4p) (periplasm) | H2O + two linked disacharide pentapeptide and tetrapeptide murein units (uncrosslinked, middle of chain) <=> D-Alanine + two linked disacharide tetrapeptide murein units (uncrosslinked, middle of chain) | cytosol | 3.4.16.4 | - | -
rxn08894: murein D,D-carboxypeptidase (murein5p3p) (periplasm) | H2O + two linked disacharide pentapeptide and tripeptide murein units (uncrosslinked, middle of chain) <=> D-Alanine + two linked disacharide tetrapeptide and tripeptide murein units (uncrosslinked, middle of chain) | cytosol | 3.4.16.4 | - | -
rxn08927: murein L,D-carboxypeptidase (murein4p4p) (periplasm) | H2O + two linked disacharide tetrapeptide murein units (uncrosslinked, middle of chain) <=> D-Alanine + two linked disacharide tetrapeptide and tripeptide murein units (uncrosslinked, middle of chain) | cytosol | 3.4.17.13 | - | -
rxn08929: murein L,D-carboxypeptidase (murein4p3p) (periplasm) | H2O + two linked disacharide tetrapeptide and tripeptide murein units (uncrosslinked, middle of chain) <=> D-Alanine + two linked disacharide tripeptide murein units (uncrosslinked, middle of chain) | cytosol | 3.4.17.13 | - | -
rxn10191: D-alanine-poly(phosphoribitol) ligase | 45 ATP + 45 D-Alanine + Prenol-45n teichoic acid => 45 PPi + 45 AMP + Prenol-45n teichoic acid-alanine substituted | cytosol | 6.1.1.13 | - | -
rxn08897: murein D,D-endopeptidase (murein5px4p) (periplasm) | H2O + two disacharide linked murein units, pentapeptide crosslinked tetrapeptide (A2pm->D-ala) (middle of chain) <=> two linked disacharide pentapeptide and tetrapeptide murein units (uncrosslinked, middle of chain) | cytosol | - | - | -
rxn03902: UDPMurAc(oyl-L-Ala-D-gamma-Glu-L-Lys-D-Ala-D-Ala):undecaprenyl- | Undecaprenylphosphate + UDP-N-acetylmuramoyl-L-alanyl-D-glutamyl-L-lysyl-D-alanyl-D-alanine <=> UMP + N-acetylmuramoyl-L-alanyl-D-glutamyl-L-lysyl-D-alanyl-D-alanine-diphosphoundecaprenol | cytosol | 2.7.8.13 | - | -
rxn03405: UDP-N-acetylglucosamine-N-acetylmuramyl-(pentapeptide)pyrophosphoryl-undecaprenol N-acetylglucosamine transferase | UDP-N-acetylglucosamine + N-acetylmuramoyl-L-alanyl-D-glutamyl-L-lysyl-D-alanyl-D-alanine-diphosphoundecaprenol <=> UDP + Undecaprenyl-diphospho-N-acetylmuramoyl-(N-acetylglucosamine)-L-alanyl-D-glutamyl-L-lysyl-D-alanyl-D-alanine | cytosol | 2.4.1.227 | - | -
rxn03406: Undecaprenyl-diphospho-N-acetylmuramoyl-(N-acetylglucosamine)- | ATP + NH3 + Undecaprenyl-diphospho-N-acetylmuramoyl-(N-acetylglucosamine)-L-alanyl-D-glutamyl-L-lysyl-D-alanyl-D-alanine => ADP + Phosphate + H+ + Undecaprenyl-diphospho-N-acetylmuramoyl-(N-acetylglucosamine)-L-alanyl-D-glutaminyl-L-lysyl-D-alanyl-D-alanine | cytosol | 6.3.1.2 | - | -
rxn03932: ATP:5-dehydro-2-deoxy-D-gluconate 6-phosphotransferase | ATP + DKH <=> ADP + DKHP | cytosol | 2.7.1.92 | - | -
rxn04016: S-adenosyl-L-methionine:(E)-prop-1-ene-1,2,3-tricarboxylate | S-Adenosyl-L-methionine + trans-Aconitate => S-Adenosyl-homocysteine + (E)-3-(Methoxycarbonyl)pent-2-enedioate | cytosol | 2.1.1.144 | - | -
rxn05050: 5'-ribonucleotide phosphohydrolase | H2O + 5'-Ribonucleotide => Phosphate + H+ + Ribonucleoside | cytosol | 3.1.3.5 | - | -
rxn05090: D-tryptophan:oxygen 2,3-oxidoreductase (decyclizing) | O2 + D-Tryptophan => N-Formyl-D-kynurenine | cytosol | 1.13.11.52 | - | -
rxn05247: FACOAL140(ISO) | ATP + CoA + H+ + fa1 => PPi + AMP + fa1coa | cytosol | 6.2.1.3 | - | -
rxn05248: FACOAL150(anteiso) | ATP + CoA + H+ + fa4 => PPi + AMP + fa4coa | cytosol | 6.2.1.3 | - | -
rxn05249: FACOAL150(ISO) | ATP + CoA + H+ + fa3 => PPi + AMP + fa3coa | cytosol | 6.2.1.3 | - | -
rxn05250: FACOAL160(ISO) | ATP + CoA + H+ + fa6 => PPi + AMP + fa6coa | cytosol | 6.2.1.3 | - | -
rxn05251: FACOAL170(anteiso) | ATP + CoA + H+ + fa12 => PPi + AMP + fa12coa | cytosol | 6.2.1.3 | - | -
rxn05252: FACOAL170(ISO) | ATP + CoA + H+ + fa11 => PPi + AMP + fa11coa | cytosol | 6.2.1.3 | - | -
rxn05762: Chloride:hydrogen-peroxide oxidoreductase | H2O2 + 2 Cl- + 2 RH <=> 2 H2O + 2 RCl | cytosol | 1.11.1.10 | - | -
rxn13963: chloride:hydrogen-peroxide oxidoreductase | H2O2 + Cl- + RH <=> 2 H2O + RCl | cytosol | 1.11.1.10 | - | -
rxn05763: Dinucleotide nucleotidohydrolase | H2O + Dinucleotide => 2 Mononucleotide | cytosol | 3.6.1.9 | - | -
rxn05778 | NADH + NH3 + 2-Oxo acid => H2O + NAD + alpha-Amino acid | cytosol | 1.4.1.1, 1.4.1.2, 1.4.1.3, 1.4.1.4, 1.4.1.5, 1.4.1.7, 1.4.1.8, 1.4.1.9, 1.4.1.10, 1.4.1.12, 1.4.1.15, 1.4.1.19, 1.4.1.20 | - | -
rxn05779 | NADPH + NH3 + 2-Oxo acid => H2O + NADP + alpha-Amino acid | cytosol | 1.4.1.1, 1.4.1.2, 1.4.1.3, 1.4.1.4, 1.4.1.5, 1.4.1.7, 1.4.1.8, 1.4.1.9, 1.4.1.10, 1.4.1.12, 1.4.1.15, 1.4.1.19, 1.4.1.20 | - | -
rxn05856: 3-Acylpyruvate acylhydrolase | H2O + 3-Acylpyruvate => Pyruvate + Carboxylic acid + H+ | cytosol | 3.7.1.5 | - | -
rxn05872: Secondary_alcohol:NAD+ oxidoreductase | NADH + H+ + Ketone => NAD + Secondary alcohol | cytosol | 1.1.1.1 | - | -
rxn05927: Dethiobiotin:sulfur sulfurtransferase | 2 S-Adenosyl-L-methionine + S + Dethiobiotin => 2 L-Methionine + BIOT + 2 5'-Deoxyadenosine | cytosol | 2.8.1.6 | - | -
rxn06768: Formate acetyltransferase-glycine | S-Adenosyl-L-methionine + Dihydroflavodoxin + [Formate C-acetyltransferase]-glycine <=> L-Methionine + 5'-Deoxyadenosine + Flavodoxin semiquinone + [Formate C-acetyltransferase]-glycin-2-yl radical | cytosol | 1.97.1.4 | - | -
rxn07437: L-methionine:thioredoxin-disulfide S-oxidoreductase | H2O + L-Methionine + trdox <=> trdrd + L-Methionine (S)-S-oxide | cytosol | 1.8.4.11, 1.8.4.13 | - | -
rxn05733: cysteine synthase (Thiosulfate) | H2S2O3 + O-Acetyl-L-serine + trdrd => Acetate + Sulfite + L-Cysteine + trdox | cytosol | 4.2.99.8, 2.5.1.47, 2.5.1.49 | - | -
rxn06595: peptide-L-methionine:thioredoxin-disulfide S-oxidoreductase | H2O + trdox + Peptide-L-methionine <=> trdrd + Peptide-L-methionine (S)-S-oxide | cytosol | 1.8.4.11 | - | -
rxn06641: 2'-Deoxyribonucleoside diphosphate:oxidized-thioredoxin | trdrd + Ribonucleoside diphosphate => H2O + 2'-Deoxyribonucleoside diphosphate + trdox | cytosol | 1.17.4.1 | - | -
rxn07438: peptide-methionine:thioredoxin-disulfide S-oxidoreductase | H2O + trdox + Peptide-L-methionine <=> trdrd + Peptide-L-methionine (R)-S-oxide | cytosol | 1.8.4.12 | - | -
rxn06648: 2'-Deoxyribonucleoside triphosphate:oxydized-thioredoxin | Ribonucleoside triphosphate + trdrd => H2O + 2'-Deoxyribonucleoside triphosphate + trdox | cytosol | 1.17.4.2 | - | -
rxn05934: L-Histidinal:NAD+ oxidoreductase | 2 NADH + H+ + L-Histidine => H2O + 2 NAD + L-Histidinal | cytosol | 1.1.1.23 | - | -
rxn05962: 2-Lysophosphatidylcholine acylhydrolase | 2 H2O + Lecithin => 2 Carboxylic acid + 2 H+ + Glycerophosphocholine | cytosol | 3.1.1.5 | - | -
rxn05990: triacylglycerol acylhydrolase | H2O + Triglyceride => Carboxylic acid + H+ + 1,2-Diacyl-sn-glycerol | cytosol | 3.1.1.3, 3.1.1.34, 3.1.1.79 | - | -
rxn06218: 1,2-Diacyl-sn-glycerol acylhydrolase | H2O + 1,2-Diacyl-sn-glycerol => Carboxylic acid + H+ + 2-Glyceride | cytosol | 3.1.1.3 | - | -
rxn06368: 1-Phosphatidyl-D-myo-inositol inositolphosphohydrolase | 1-Phosphatidyl-myo-inositol <=> D-myo-Inositol 1,2-cyclic phosphate + 1,2-Diacyl-sn-glycerol | cytosol | 4.6.1.13 | - | -
rxn06108: NADH:ubiquinone oxidoreductase | NADH + H+ + Q => NAD + QH2 | cytosol | 1.6.5.3 | - | -
rxn06206: ATP:N-acyl-D-mannosamine 6-phosphotransferase | ATP + N-Acyl-D-mannosamine => ADP + N-Acyl-D-mannosamine 6-phosphate | cytosol | 2.7.1.60 | - | -
rxn06240: N-Acyl-D-glucosamine 6-phosphate 2-epimerase | N-Acyl-D-mannosamine 6-phosphate <=> N-Acyl-D-glucosamine 6-phosphate | cytosol | 5.1.3.9 | - | -
rxn06285 | S-Adenosyl-L-methionine + DNA adenine => S-Adenosyl-homocysteine + H+ + DNA 6-methylaminopurine | cytosol | 2.1.1.72 | - | -
rxn06298: tRNA-uridine uracilmutase | tRNA uridine => tRNA pseudouridine | cytosol | 5.4.99.12 | - | -
rxn06328: alpha-L-fucoside fucohydrolase | H2O + alpha-L-Fucoside => Alcohol + L-Fucose | cytosol | 3.2.1.51 | - | -
rxn06347: (3R)-3-Hydroxyacyl-CoA hydro-lyase | (R)-3-Hydroxyacyl-CoA <=> H2O + cis-2,3-Dehydroacyl-CoA | cytosol | 4.2.1.17 | - | -
rxn06373: S-Adenosyl-L-methionine:unsaturated-phospholipid methyltransferase | S-Adenosyl-L-methionine + Phospholipid olefinic fatty acid => S-Adenosyl-homocysteine + H+ + Phospholipid cyclopropane fatty acid | cytosol | 2.1.1.79 | - | -
rxn06381: ADP-D-ribosyl-[dinitrogen reductase] ADPribosylhydrolase | H2O + ADP-D-ribosyl-[dinitrogen reductase] <=> ADP-D-ribose + [Dinitrogen reductase] | cytosol | 3.2.2.24 | - | -
rxn06394 | H2O + GM3 => Neu5Ac + LacCer | cytosol | 3.2.1.18 | - | -
rxn06459: 5,10-Methylenetetrahydrofolate:tRNA-UpsiC | 5-10-Methylenetetrahydrofolate + FADH2 + tRNA UpsiC => FAD + Tetrahydrofolate + tRNA TpsiC | cytosol | 2.1.1.74 | - | -
rxn06485: tRNA-guanine:queuine tRNA-ribosyltransferase | Base Q + tRNA guanine => H+ + Guanine + tRNA queuine | cytosol | 2.4.2.29 | - | -
rxn06525: NADH:protein-disulfide oxidoreductase | NAD + Protein dithiol => NADH + H+ + Protein disulfide | cytosol | 1.8.1.8 | - | -
rxn06526: NADPH:protein-disulfide oxidoreductase | NADP + Protein dithiol <=> NADPH + H+ + Protein disulfide | cytosol | 1.8.1.8 | - | -
rxn06584: S-(2-Hydroxyacyl)glutathione hydrolase | H2O + S-(2-Hydroxyacyl)glutathione => GSH + 2-Hydroxy carboxylate | cytosol | 3.1.2.6 | - | -
rxn08171: arsenate reductase | 2 GSH + 2 H+ + Arsenate <=> H2O + Oxidized glutathione + Arsenite | cytosol | 1.20.4.1 | - | -
rxn06594: Oligoglycosylglucosylceramide glycohydrolase | H2O + Oligoglycosylglucosylceramide <=> Ceramide + Oligoglycosylglucose | cytosol | 3.2.1.123 | - | -
rxn06624: Aminoacyl-tRNA aminoacylhydrolase | H2O + N-Substituted aminoacyl-tRNA => H+ + tRNA + N-Substituted amino acid | cytosol | 3.1.1.29 | - | -
rxn06701: Digalactosyl-diacylglycerol galactohydrolase | H2O + DGDG => Galactose + MGDG | cytosol | 3.2.1.22 | - | -
rxn06731: UDP-N-acetyl-D-glucosamine:O-glycosyl-glycoprotein | UDP-N-acetylglucosamine + beta-D-Galactosyl-1,3-N-acetyl-D-galactosaminyl-R <=> UDP + beta-D-Galactosyl-1,3-(N-acetyl-beta-D-glucosaminyl-1,6)-N-acetyl-D- galactosaminyl-R | cytosol | 2.4.1.102 | - | -
rxn06760 | H2O + GD1a => Neu5Ac + GM1 | cytosol | 3.2.1.18 | - | -
rxn06751: D-Galactosyl-N-acetyl-D-galactosaminyl-(N-acetylneuraminyl)-D- | H2O + GM1 => Galactose + GM2 | cytosol | 3.2.1.23 | - | -
rxn06752 | H2O + GM2 => Neu5Ac + GA2 | cytosol | 3.2.1.18 | - | -
rxn06823: Cyanoglycoside glucohydrolase | H2O + Cyanoglycoside => D-Glucose + Cyanohydrin | cytosol | 3.2.1.21 | - | -
rxn06889 | cis-3-Chloro-2-propene-1-ol => 2 H+ + cis-3-Chloroallyl aldehyde | cytosol | 1.1.1.1 | - | -
rxn06947: Formyl-L-methionyl peptide amidohydrolase | H2O + Formyl-L-methionyl peptide <=> Formate + H+ + Methionyl peptide | cytosol | 3.5.1.88 | - | -
rxn06958: rubredoxin:superoxide oxidoreductase | 2 H+ + O2- + Reduced rubredoxin <=> H2O2 + Oxidized rubredoxin | cytosol | 1.15.1.2 | - | -
rxn07056 | H2O + Amide => NH3 + Carboxylic acid | cytosol | 3.5.1.1, 3.5.1.2, 3.5.1.3, 3.5.1.4, 3.5.1.5, 3.5.1.6, 3.5.1.12, 3.5.1.19, 3.5.1.20, 3.5.1.29, 3.5.1.30, 3.5.1.35, 3.5.1.38, 3.5.1.42, 3.5.1.43, 3.5.1.44 | - | -
rxn07059 | NH3 + Amide => H2O + H+ + Amidines | cytosol | 3.5.3.5, 3.5.3.6, 3.5.3.9, 3.5.3.12, 3.5.3.13 | - | -
rxn07846 | 2 GTP <=> 2 PPi + cdiGMP | cytosol | 4.6.1.- | - | -
rxn07987: 3-oxoacyl-[acyl-carrier-protein] reductase (n-C12:1) | NADPH + H+ + 3-oxo-cis-dodec-5-enoyl-[acyl-carrier protein] => NADP + (R)-3-hydroxy-cis-dodec-5-enoyl-[acyl-carrier protein] | cytosol | 1.1.1.100 | - | -
rxn07989: 3-oxoacyl-[acyl-carrier-protein] reductase (n-C14:1) | NADPH + H+ + 3-oxo-cis-myristol-7-eoyl-[acyl-carrier protein] => NADP + (R)-3-hydroxy-cis-myristol-7-eoyl-[acyl-carrier protein] | cytosol | 1.1.1.100 | - | -
rxn07991: 3-oxoacyl-[acyl-carrier-protein] reductase (n-C16:1) | NADPH + H+ + 3-oxo-cis-palm-9-eoyl-[acyl-carrier protein] => NADP + (R)-3-hydroxy-cis-palm-9-eoyl-[acyl-carrier protein] | cytosol | 1.1.1.100 | - | -
rxn07992: 3-oxoacyl-[acyl-carrier-protein] reductase (n-C18:0) | NADPH + H+ + 3-Oxooctadecanoyl-[acyl-carrier protein] => NADP + R-3-Hydroxyoctadecanoyl-acyl-carrierprotein- | cytosol | 1.1.1.100 | - | -
rxn07993: 3-oxoacyl-[acyl-carrier-protein] reductase (n-C18:1) | NADPH + H+ + 3-oxo-cis-vacc-11-enoyl-[acyl-carrier protein] => NADP + (R)-3-hydroxy-cis-vacc-11-enoyl-[acyl-carrier protein] | cytosol | 1.1.1.100 | - | -
rxn07994: 3-oxoacyl-[acyl-carrier-protein] reductase (n-C4:0) | NADPH + H+ + Acetoacetyl-ACP => NADP + (R)-3-Hydroxyacyl-[acyl-carrier protein] | cytosol | 1.1.1.100 | - | -
rxn08025: Arbutin 6-phosphate glucohydrolase | H2O + Arbutin-6P => D-glucose-6-phosphate + Quinol | cytosol | 3.2.1.86 | - | -
rxn08114: allantoate amidohydrolase | 2 H2O + 2 H+ + Allantoate => CO2 + 2 NH3 + Ureidoglycolate | cytosol | 3.5.3.9 | - | -
rxn08180: Biotin synthase | S-Adenosyl-L-methionine + S + Dethiobiotin => L-Methionine + H+ + BIOT + 5'-Deoxyadenosine | cytosol | 2.8.1.6 | - | -
rxn08206: cyclopropane fatty acid synthase (Phosphatidylethanolamine, n-C16:0) | 2 S-Adenosyl-L-methionine + phosphatidylethanolamine dihexadec-9enoyl => 2 S-Adenosyl-homocysteine + 3 H+ + cyclopropane phosphatidylethanolamine dihexadec-9,10-cyclo-anoyl | cytosol | 2.1.1.79 | - | -
rxn08207: cyclopropane fatty acid synthase (Phosphatidylglycerol, n-C16:0) | 2 S-Adenosyl-L-methionine + Phosphatidylglycerol dihexadec-9-enoyl => 2 S-Adenosyl-homocysteine + 2 H+ + cyclopropane phosphatidylglycerol dihexadec-9,10-cyclo-anoyl | cytosol | 2.1.1.79 | - | -
rxn08208: cyclopropane fatty acid synthase (Phosphatidylethanolamine, n-C18:0) | 2 S-Adenosyl-L-methionine + phosphatidylethanolamine dioctadec-11-enoyl => 2 S-Adenosyl-homocysteine + 3 H+ + cyclopropane phosphatidylethanolamine dioctadec-11,12-cyclo-anoyl | cytosol | 2.1.1.79 | - | -
rxn08209: cyclopropane fatty acid synthase (Phosphatidylglycerol, n-C18:0) | 2 S-Adenosyl-L-methionine + Phosphatidylglycerol dioctadec-11-enoyl => 2 S-Adenosyl-homocysteine + 2 H+ + cyclopropane phosphatidylglycerol dioctadec-11,12-cyclo-anoyl | cytosol | 2.1.1.79 | - | -
rxn08294: diacylglycerol kinase (n-C12:0) | ATP + 1,2-Diacyl-sn-glycerol didodecanoyl => ADP + 1,2-didodecanoyl-sn-glycerol 3-phosphate | cytosol | 2.7.1.107 | - | -
rxn08295: diacylglycerol kinase (n-C14:0) | ATP + 1,2-Diacyl-sn-glycerol ditetradecanoyl => ADP + 1,2-ditetradecanoyl-sn-glycerol 3-phosphate | cytosol | 2.7.1.107 | - | -
rxn08296: diacylglycerol kinase (n-C14:1) | ATP + 1,2-Diacyl-sn-glycerol ditetradec-7-enoyl => ADP + 1,2-ditetradec-7-enoyl-sn-glycerol 3-phosphate | cytosol | 2.7.1.107 | - | -
rxn08297: diacylglycerol kinase (n-C16:0) | ATP + 1,2-Diacyl-sn-glycerol dihexadecanoyl => ADP + 1,2-dihexadecanoyl-sn-glycerol 3-phosphate | cytosol | 2.7.1.107 | - | -
rxn08298: diacylglycerol kinase (n-C16:1) | ATP + 1,2-Diacyl-sn-glycerol dihexadec-9-enoyl => ADP + 1,2-dihexadec-9-enoyl-sn-glycerol 3-phosphate | cytosol | 2.7.1.107 | - | -
rxn08299: diacylglycerol kinase (n-C18:0) | ATP + 1,2-Diacyl-sn-glycerol dioctadecanoyl => ADP + 1,2-dioctadecanoyl-sn-glycerol 3-phosphate | cytosol | 2.7.1.107 | - | -
rxn08300: diacylglycerol kinase (n-C18:1) | ATP + 1,2-Diacyl-sn-glycerol dioctadec-11-enoyl => ADP + 1,2-dioctadec-11-enoyl-sn-glycerol 3-phosphate | cytosol | 2.7.1.107 | - | -
rxn08413: 3-hydroxyacyl-CoA dehydratase (3-hydroxyoctadecanoyl-CoA) | H2O + (2E)-Octadecenoyl-CoA => (S)-3-Hydroxyoctadecanoyl-CoA | cytosol | 4.2.1.17 | - | -
rxn08448: fatty-acid-CoA ligase (decanoate transport via vectoral Co-A coupling) | ATP + CoA + H+ + Decanoate => PPi + AMP + Decanoyl-CoA | cytosol | 6.2.1.3 | - | -
rxn08456: fatty-acid-CoA ligase (hexanoate transport via vectoral Co-A coupling) | ATP + CoA + H+ + Hexanoate => PPi + AMP + Hexanoyl-CoA | cytosol | 6.2.1.3 | - | -
rxn08457: fatty-acid-CoA ligase (octanoate transport via vectoral Co-A coupling) | ATP + CoA + H+ + octanoate => PPi + AMP + Octanoyl-CoA | cytosol | 6.2.1.3 | - | -
rxn08668: Glycerophosphodiester phosphodiesterase (Glycerophosphoserine) | H2O + Glycerophosphoserine => L-Serine + Glycerol-3-phosphate | cytosol | 3.1.4.46 | - | -
rxn01097: 2,3-Dihydroxybenzoate:L-serine ligase | ATP + L-Serine + 2,3-Dihydroxybenzoate => ADP + Phosphate + H+ + 2,3-Dihydroxy-N-benzoyl-L-serine | cytosol | 6.3.2.14 | - | -
rxn01098: 2,3-Dihydroxybenzoate:L-serine ligase | ATP + L-Serine + 2,3-Dihydroxybenzoate => PPi + AMP + 2,3-Dihydroxy-N-benzoyl-L-serine | cytosol | 6.3.2.14 | - | -
rxn08803: Lysophospholipase L1 (2-acylglycerophosphoethanolamine, n-C12:0) (periplasm) | H2O + 1-Acyl-sn-glycero-3-phosphoethanolamine dodecanoyl => H+ + Glycerophosphoethanolamine + ddca | cytosol | 3.1.1.5 | - | -
rxn08804: Lysophospholipase L1 (2-acylglycerophosphoethanolamine, n-C14:0) (periplasm) | H2O + 1-Acyl-sn-glycero-3-phosphoethanolamine tetradecanoyl => H+ + Glycerophosphoethanolamine + Myristic acid | cytosol | 3.1.1.5 | - | -
rxn08805: Lysophospholipase L1 (2-acylglycerophosphoethanolamine, n-C14:1) (periplasm) | H2O + 1-Acyl-sn-glycero-3-phosphoethanolamine tetradec-7-enoyl => H+ + Glycerophosphoethanolamine + tetradecenoate | cytosol | 3.1.1.5 | - | -
rxn08806: Lysophospholipase L1 (2-acylglycerophosphoethanolamine, n-C16:0) (periplasm) | H2O + 1-Acyl-sn-glycero-3-phosphoethanolamine hexadecanoyl => H+ + Palmitate + Glycerophosphoethanolamine | cytosol | 3.1.1.5 | - | -
rxn08807: Lysophospholipase L1 (2-acylglycerophosphoethanolamine, n-C16:1) (periplasm) | H2O + 1-Acyl-sn-glycero-3-phosphoethanolamine hexadec-9-enoyl => H+ + Glycerophosphoethanolamine + hexadecenoate | cytosol | 3.1.1.5 | - | -
rxn08808: Lysophospholipase L1 (2-acylglycerophosphoethanolamine, n-C18:0) (periplasm) | H2O + H+ + L-2-Lysophosphatidylethanolamine => Glycerophosphoethanolamine + ocdca | cytosol | 3.1.1.5 | - | -
rxn08809: Lysophospholipase L1 (2-acylglycerophosphoethanolamine, n-C18:1) (periplasm) | H2O + L-2-Lysophosphatidylethanolamine => H+ + Glycerophosphoethanolamine + octadecenoate | cytosol | 3.1.1.5 | - | -
rxn08810: Lysophospholipase L1 (2-acylglycerophosphoglycerol, n-C12:0) (periplasm) | H2O + 1-Acyl-sn-glycero-3-phosphoglycerol dodecanoyl => H+ + ddca + Glycerophosphoglycerol | cytosol | 3.1.1.5 | - | -
rxn08669: Glycerophosphodiester phosphodiesterase (Glycerophosphoglycerol) | H2O + Glycerophosphoglycerol => Glycerol-3-phosphate + Glycerol | cytosol | 3.1.4.46 | - | -
rxn08811: Lysophospholipase L1 (2-acylglycerophosphoglycerol, n-C14:0) (periplasm) | H2O + 1-Acyl-sn-glycero-3-phosphoglycerol tetradecanoyl => H+ + Glycerophosphoglycerol + Myristic acid | cytosol | 3.1.1.5 | - | -
rxn08812: Lysophospholipase L1 (2-acylglycerophosphoglycerol, n-C14:1) (periplasm) | H2O + 1-Acyl-sn-glycero-3-phosphoglycerol tetradec-7-enoyl => H+ + Glycerophosphoglycerol + tetradecenoate | cytosol | 3.1.1.5 | - | -
rxn08813: Lysophospholipase L1 (2-acylglycerophosphoglycerol, n-C16:0) (periplasm) | H2O + 1-Acyl-sn-glycero-3-phosphoglycerol hexadecanoyl => H+ + Palmitate + Glycerophosphoglycerol | cytosol | 3.1.1.5 | - | -
rxn08814: Lysophospholipase L1 (2-acylglycerophosphoglycerol, n-C16:1) (periplasm) | H2O + 1-Acyl-sn-glycero-3-phosphoglycerol hexadec-9-enoyl => H+ + Glycerophosphoglycerol + hexadecenoate | cytosol | 3.1.1.5 | - | -
rxn08815: Lysophospholipase L1 (2-acylglycerophosphoglycerol, n-C18:0) (periplasm) | H2O + 1-Acyl-sn-glycero-3-phosphoglycerol octadecanoyl => H+ + ocdca + Glycerophosphoglycerol | cytosol | 3.1.1.5 | - | -
rxn08816: Lysophospholipase L1 (2-acylglycerophosphoglycerol, n-C18:1) (periplasm) | H2O + 1-Acyl-sn-glycero-3-phosphoglycerol octadec-11-enoyl => H+ + Glycerophosphoglycerol + octadecenoate | cytosol | 3.1.1.5 | - | -
rxn08817: Lysophospholipase L2 (2-acylglycerophosphotidate, n-C12:0) | H2O + 2-dodecanoyl-sn-glycerol 3-phosphate => H+ + Glycerol-3-phosphate + ddca | cytosol | 3.1.1.5 | - | -
rxn08818: Lysophospholipase L2 (2-acylglycerophosphotidate, n-C14:0) | H2O + 2-tetradecanoyl-sn-glycerol 3-phosphate => H+ + Glycerol-3-phosphate + Myristic acid | cytosol | 3.1.1.5 | - | -
rxn08819: Lysophospholipase L2 (2-acylglycerophosphotidate, n-C14:1) | H2O + 2-tetradec-7-enoyl-sn-glycerol 3-phosphate => H+ + Glycerol-3-phosphate + tetradecenoate | cytosol | 3.1.1.5 | - | -
rxn08820: Lysophospholipase L2 (2-acylglycerophosphotidate, n-C16:0) | H2O + 2-hexadecanoyl-sn-glycerol 3-phosphate => H+ + Glycerol-3-phosphate + Palmitate | cytosol | 3.1.1.5 | - | -
rxn08821: Lysophospholipase L2 (2-acylglycerophosphotidate, n-C16:1) | H2O + 2-hexadec-9-enoyl-sn-glycerol 3-phosphate => H+ + Glycerol-3-phosphate + hexadecenoate | cytosol | 3.1.1.5 | - | -
rxn08822: Lysophospholipase L2 (2-acylglycerophosphotidate, n-C18:0) | H2O + 2-octadecanoyl-sn-glycerol 3-phosphate => H+ + Glycerol-3-phosphate + ocdca | cytosol | 3.1.1.5 | - | -
rxn08823: Lysophospholipase L2 (2-acylglycerophosphotidate, n-C18:1) | H2O + 2-octadec-11-enoyl-sn-glycerol 3-phosphate => H+ + Glycerol-3-phosphate + octadecenoate | cytosol | 3.1.1.5 | - | -
rxn08838: Lysophospholipase L2 (2-acylglycerophosphoethanolamine, n-C12:0) | H2O + 2-Acyl-sn-glycero-3-phosphoethanolamine dodecanoyl => H+ + Glycerophosphoethanolamine + ddca | cytosol | 3.1.1.5 | - | -
rxn08839: Lysophospholipase L2 (2-acylglycerophosphoethanolamine, n-C14:0) | H2O + 2-Acyl-sn-glycero-3-phosphoethanolamine tetradecanoyl => H+ + Glycerophosphoethanolamine + Myristic acid | cytosol | 3.1.1.5 | - | -
rxn08840: Lysophospholipase L2 (2-acylglycerophosphoethanolamine, n-C14:1) | H2O + 2-Acyl-sn-glycero-3-phosphoethanolamine tetradec-7-enoyl => H+ + Glycerophosphoethanolamine + tetradecenoate | cytosol | 3.1.1.5 | - | -
rxn08841: Lysophospholipase L2 (2-acylglycerophosphoethanolamine, n-C16:0) | H2O + 2-Acyl-sn-glycero-3-phosphoethanolamine (n-C16:0) => H+ + Palmitate + Glycerophosphoethanolamine | cytosol | 3.1.1.5 | - | -
rxn08842: Lysophospholipase L2 (2-acylglycerophosphoethanolamine, n-C16:1) | H2O + 2-Acyl-sn-glycero-3-phosphoethanolamine hexadec-9-enoyl => H+ + Glycerophosphoethanolamine + hexadecenoate | cytosol | 3.1.1.5 | - | -
rxn08843: Lysophospholipase L2 (2-acylglycerophosphoethanolamine, n-C18:0) | H2O + 2-Acyl-sn-glycero-3-phosphoethanolamine (n-C18:0) => H+ + Glycerophosphoethanolamine + ocdca | cytosol | 3.1.1.5 | - | -
rxn08844: Lysophospholipase L2 (2-acylglycerophosphoethanolamine, n-C18:1) | H2O + 2-Acyl-sn-glycero-3-phosphoethanolamine octadec-11-enoyl => H+ + Glycerophosphoethanolamine + octadecenoate | cytosol | 3.1.1.5 | - | -
rxn08845: Lysophospholipase L2 (2-acylglycerophosphoglycerol, n-C12:0) | H2O + 2-Acyl-sn-glycero-3-phosphoglycerol dodecanoyl => H+ + ddca + Glycerophosphoglycerol | cytosol | 3.1.1.5 | - | -
rxn08846: Lysophospholipase L2 (2-acylglycerophosphoglycerol, n-C14:0) | H2O + 2-Acyl-sn-glycero-3-phosphoglycerol tetradecanoyl => H+ + Glycerophosphoglycerol + Myristic acid | cytosol | 3.1.1.5 | - | -
rxn08847: Lysophospholipase L2 (2-acylglycerophosphoglycerol, n-C14:1) | H2O + 2-Acyl-sn-glycero-3-phosphoglycerol tetradec-7-enoyl => H+ + Glycerophosphoglycerol + tetradecenoate | cytosol | 3.1.1.5 | - | -
rxn08848: Lysophospholipase L2 (2-acylglycerophosphoglycerol, n-C16:0) | H2O + 2-Acyl-sn-glycero-3-phosphoglycerol hexadecanoyl => H+ + Palmitate + Glycerophosphoglycerol | cytosol | 3.1.1.5 | - | -
rxn08849: Lysophospholipase L2 (2-acylglycerophosphoglycerol, n-C16:1) | H2O + 2-Acyl-sn-glycero-3-phosphoglycerol hexadec-9-enoyl => H+ + Glycerophosphoglycerol + hexadecenoate | cytosol | 3.1.1.5 | - | -
rxn08850: Lysophospholipase L2 (2-acylglycerophosphoglycerol, n-C18:0) | H2O + 2-Acyl-sn-glycero-3-phosphoglycerol octadecanoyl => H+ + ocdca + Glycerophosphoglycerol | cytosol | 3.1.1.5 | - | -
rxn08851: Lysophospholipase L2 (2-acylglycerophosphoglycerol, n-C18:1) | H2O + 2-Acyl-sn-glycero-3-phosphoglycerol octadec-11-enoyl => H+ + Glycerophosphoglycerol + octadecenoate | cytosol | 3.1.1.5 | - | -
rxn08857: Lysyl-tRNA synthetase | ATP + L-Lysine + H+ + tRNA(Lys) => PPi + AMP + L-Lysine-tRNA (Lys) | cytosol | 6.1.1.6 | - | -
rxn08926: murein L,D-carboxypeptidase (murein5px4p) (periplasm) | H2O + two disacharide linked murein units, pentapeptide crosslinked tetrapeptide (A2pm->D-ala) (middle of chain) <=> Ala-Ala + two disacharide linked murein units, tripeptide crosslinked tetrapeptide (A2pm->D-ala) (middle of chain) | cytosol | 3.4.17.13 | - | -
rxn08928: murein L,D-carboxypeptidase (murein5p5p) (periplasm) | H2O + two linked disacharide pentapeptide murein units (uncrosslinked, middle of chain) <=> Ala-Ala + two linked disacharide pentapeptide and tripeptide murein units (uncrosslinked, middle of chain) | cytosol | 3.4.17.13 | - | -
rxn08930: murein L,D-carboxypeptidase (murein5px3p) (periplasm) | H2O + two disacharide linked murein units, pentapeptide corsslinked tripeptide (A2pm->A2pm) (middle of chain) <=> Ala-Ala + two disacharide linked murein units, tripeptide crosslinked tripeptide (A2pm->A2pm) (middle of chain) | cytosol | 3.4.17.13 | - | -
rxn09010: 5'-nucleotidase (dIMP) | H2O + dIMP => Phosphate + H+ + Deoxyinosine | cytosol | 3.1.3.5 | - | -
rxn09016: Nucleoside triphosphate tripolyhydrolase | H2O + GTP => H+ + Guanosine + Triphosphate | cytosol | 3.1.5.1 | - | -
rxn09399: 1,4-alpha-glucan branching enzyme | Amylose <=> Glycogen | cytosol | 2.4.1.18 | - | -
rxn05740: cpd00155 phosphorylase | Phosphate + H+ + Glycogen <=> Glucose-1-phosphate + glycogen(n-1) | cytosol | 2.4.1.1 | - | -
rxn10363: glycogen phosphorylase | Phosphate + H+ + branching glycogen <=> Glucose-1-phosphate + glycogen(n-1)branch | cytosol | 2.4.1.1 | - | -
rxn08615: glycogen synthase (ADPGlc) | ADPglucose + glycogen(n-1) <=> ADP + Glycogen | cytosol | 2.4.1.21 | - | -
rxn08605: 1,4-alpha-glucan branching enzyme (glycogen -> bglycogen) | Glycogen <=> branching glycogen | cytosol | 2.4.1.18 | - | -
rxn09398: glycogen synthase (UDPGlc) | UDP-glucose + glycogen(n-1) <=> UDP + Glycogen | cytosol | 2.4.1.11 | - | -
rxn09412: glutamate-5-semialdehyde dehydrogenase | NADH + L-Glutamyl 5-phosphate <=> NAD + Phosphate + L-Glutamate5-semialdehyde | cytosol | 1.2.1.41 | - | -
rxn09445: fatty-acid--CoA ligase (n-C26:0), peroxisomal | ATP + CoA + H+ + hexacosanoate => PPi + AMP + Hexacosanoyl-CoA | cytosol | 6.2.1.3 | - | -
rxn09446: fatty-acid--CoA ligase (n-C24:0), peroxisomal | ATP + CoA + H+ + tetracosanoate => PPi + AMP + Lignoceroyl-CoA | cytosol | 6.2.1.3 | - | -
rxn09447: fatty-acid--CoA ligase (octadecynoate) | ATP + CoA + H+ + octadecynoate => PPi + AMP + Octadecynoyl-CoA | cytosol | 6.2.1.3 | - | -
rxn09473: 3-hydroxyacyl-CoA dehydratase (3-hydroxyhexacosyl-CoA), peroxisomal | H2O + trans-Hexacos-2-enoyl-CoA <=> (S)-3-Hydroxyhexacosyl-CoA | cytosol | 4.2.1.17 | - | -
rxn09531: biotin synthase | S + Dethiobiotin => 2 H+ + BIOT | cytosol | 2.8.1.6 | - | -
rxn09633: 4-amino-5-hydroxymethyl-2-methylpyrimidine synthetase | AIR => Phosphate + Glycolaldehyde + Toxopyrimidine | cytosol | - | - | -
rxn09889: dihydroxy-acid dehydratase (2,3-dihydroxy-3-methylpentanoate) | 2,3-Dihydroxy-3-methylvalerate => H2O + (R)-2-Oxo-3-methylpentanoate | cytosol | 4.2.1.9 | - | -
rxn09952: alpha-amylase | Starch <=> Dextrin | cytosol | 3.2.1.1 | - | -
rxn09988: alpha-N-arabinofuranosidase | 2 H2O + Arabinan <=> 3 L-Arabinose | cytosol | 3.2.1.55 | - | -
rxn09992: Salicin 6-phosphate glucohydrolase | H2O + Salicin-6P => D-glucose-6-phosphate + Saligenin | cytosol | 3.2.1.86 | - | -
rxn09995: xylan 1,4-beta-xylosidase | H2O + 1,4-beta-D-Xylan <=> Xylose | cytosol | 3.2.1.37 | - | -
rxn10019: fatty-acid--CoA ligase (Iso-C16:1) | ATP + CoA + Fatty acid (Iso-C16:1) => PPi + AMP + Iso-C16:1 CoA | cytosol | 6.2.1.3 | - | -
rxn10020: fatty-acid--CoA ligase (anteiso-C17:1) | ATP + CoA + Fatty acid (Anteiso-C17:1) => PPi + AMP + Anteiso-C17:1 CoA | cytosol | 6.2.1.3 | - | -
rxn10021: fatty-acid--CoA ligase (Iso-C17:1) | ATP + CoA + Fatty acid (Iso-C17:1) => PPi + AMP + Iso-C17:1 CoA | cytosol | 6.2.1.3 | - | -
rxn10054: dCMP deaminase (CMP) | H2O + CMP + H+ => NH3 + UMP | cytosol | 3.5.4.12 | - | -
rxn10056: NAD kinase (GTP) | NAD + GTP => NADP + GDP | cytosol | 2.7.1.23 | - | -
rxn10058: NAD kinase (dGTP) | NAD + dGTP => NADP + dGDP | cytosol | 2.7.1.23 | - | -
rxn10060: NAD kinase (dTTP) | NAD + TTP => NADP + dTDP | cytosol | 2.7.1.23 | - | -
rxn10091: cob(I)alamin adenosyltransferase | H2O + ATP + Cbl <=> Phosphate + PPi + Calomide | cytosol | 2.5.1.17 | - | -
rxn10192: CDP-glycerol:poly(glycerophosphate) glycerophosphotransferase | 45 CDPglycerol + N-Acetyl-beta-D-mannosaminyl-1,4-N-acetyl-D- glucosaminyldiphosphoundecaprenol => 45 CMP + Prenol-45n teichoic acid | cytosol | 2.7.8.12 | - | -
rxn10253: isoheptadecanoyl-Diacylglycerol kinase | ATP + 1,2-Diisoheptadecanoyl-sn-glycerol => ADP + 1,2-diisoheptadecanoyl-sn-glycerol 3-phosphate | cytosol | 2.7.1.107 | - | -
rxn10254: anteisoheptadecanoyl-Diacylglycerol kinase | ATP + 1,2-Dianteisoheptadecanoyl-sn-glycerol => ADP + 1,2-dianteisoheptadecanoyl-sn-glycerol 3-phosphate | cytosol | 2.7.1.107 | - | -
rxn10255: isotetradecanoyl-Diacylglycerol kinase | ATP + 1,2-Diisotetradecanoyl-sn-glycerol => ADP + 1,2-diisotetradecanoyl-sn-glycerol 3-phosphate | cytosol | 2.7.1.107 | - | -
rxn10256: isopentadecanoyl-Diacylglycerol kinase | ATP + 1,2-Diisopentadecanoyl-sn-glycerol => ADP + 1,2-diisopentadecanoyl-sn-glycerol 3-phosphate | cytosol | 2.7.1.107 | - | -
rxn10257: anteisopentadecanoyl-Diacylglycerol kinase | ATP + 1,2-Dianteisopentadecanoyl-sn-glycerol => ADP + 1,2-dianteisopentadecanoyl-sn-glycerol 3-phosphate | cytosol | 2.7.1.107 | - | -
rxn10258: isohexadecanoyl-Diacylglycerol kinase | ATP + 1,2-Diisohexadecanoyl-sn-glycerol => ADP + 1,2-diisohexadecanoyl-sn-glycerol 3-phosphate | cytosol | 2.7.1.107 | - | -
rxn10289: palmitoyl-lipoteichoic acid synthesis (n=24), linked, unsubstituted | 24 CDPglycerol + Diglucosyl-1,2 dipalmitoylglycerol => 24 CMP + Palmitoyllipoteichoic acid (n=24), linked, unsubstituted | cytosol | 2.7.8.12 | - | -
rxn10290: myristoyl-lipoteichoic acid synthesis (n=24), linked, unsubstituted | 24 CDPglycerol + Diglucosyl-1,2 dimyristoylglycerol => 24 CMP + Myristoyllipoteichoic acid (n=24), linked, unsubstituted | cytosol | 2.7.8.12 | - | -
rxn10291: stearoyl-lipoteichoic acid synthesis (n=24), linked, unsubstituted | 24 CDPglycerol + Diglucosyl-1,2 distearoylglycerol => 24 CMP + Stearoyllipoteichoic acid (n=24), linked, unsubstituted | cytosol | 2.7.8.12 | - | -
rxn10292: isoheptadecanoyl-lipoteichoic acid synthesis (n=24), linked, unsubstituted | 24 CDPglycerol + Diglucosyl-1,2 diisoheptadecanoylglycerol => 24 CMP + Isoheptadecanoyllipoteichoic acid (n=24), linked, unsubstituted | cytosol | 2.7.8.12 | - | -
rxn10293: anteisoheptadecanoyl-lipoteichoic acid synthesis (n=24), linked, unsubstituted | 24 CDPglycerol + Diglucosyl-1,2 dianteisoheptadecanoylglycerol => 24 CMP + Anteisoheptadecanoyllipoteichoic acid (n=24), linked, unsubstituted | cytosol | 2.7.8.12 | - | -
rxn10294: isotetradecanoyl-lipoteichoic acid synthesis (n=24), linked, unsubstituted | 24 CDPglycerol + Diglucosyl-1,2 diisotetradecanoylglycerol => 24 CMP + Isotetradecanoyllipoteichoic acid (n=24), linked, unsubstituted | cytosol | 2.7.8.12 | - | -
rxn10295: isopentadecanoyl-lipoteichoic acid synthesis (n=24), linked, unsubstituted | 24 CDPglycerol + Diglucosyl-1,2 diisopentadecanoylglycerol => 24 CMP + Isopentadecanoyllipoteichoic acid (n=24), linked, unsubstituted | cytosol | 2.7.8.12 | - | -
rxn10296: anteisopentadecanoyl-lipoteichoic acid synthesis (n=24), linked, unsubstituted | 24 CDPglycerol + Diglucosyl-1,2 dianteisopentadecanoylglycerol => 24 CMP + Anteisopentadecanoyllipoteichoic acid (n=24), linked, unsubstituted | cytosol | 2.7.8.12 | - | -
rxn10297: isohexadecanoyl-lipoteichoic acid synthesis (n=24), linked, unsubstituted | 24 CDPglycerol + Diglucosyl-1,2 diisohexadecanoylglycerol => 24 CMP + Isohexadecanoyllipoteichoic acid (n=24), linked, unsubstituted | cytosol | 2.7.8.12 | - | -
rxn10404: fatty-acid--CoA ligase (Iso-C14:0) | ATP + CoA + H+ + fa1 => PPi + AMP + Iso-C14:0 CoA | cytosol | 6.2.1.3 | - | -
rxn10405: fatty-acid--CoA ligase (anteiso-C15:0) | ATP + CoA + H+ + fa4 => PPi + AMP + Anteiso-C15:0 CoA | cytosol | 6.2.1.3 | - | -
rxn10406: fatty-acid--CoA ligase (Iso-C15:0) | ATP + CoA + H+ + fa3 => PPi + AMP + Iso-C15:0 CoA | cytosol | 6.2.1.3 | - | -
rxn10407: fatty-acid--CoA ligase (Iso-C16:0) | ATP + CoA + H+ + fa6 => PPi + AMP + Iso-C16:0 CoA | cytosol | 6.2.1.3 | - | -
rxn10408: fatty-acid--CoA ligase (anteiso-C17:0) | ATP + CoA + H+ + fa12 => PPi + AMP + Anteiso-C17:0 CoA | cytosol | 6.2.1.3 | - | -
rxn10409: fatty-acid--CoA ligase (Iso-C17:0) | ATP + CoA + H+ + fa11 => PPi + AMP + Iso-C17:0 CoA | cytosol | 6.2.1.3 | - | -
rxn11548: S-Adenosyl-L-methionine:tRNA (guanine-N1-)-methyltransferase | S-Adenosyl-L-methionine + tRNA guanine => S-Adenosyl-homocysteine + H+ + tRNA containing N1-methylguanine | cytosol | 2.1.1.31 | - | -
rxn11550: S-Adenosyl-L-methionine:tRNA (guanine-N7-)-methyltransferase | S-Adenosyl-L-methionine + tRNA guanine => S-Adenosyl-homocysteine + tRNA containing N7-methylguanine | cytosol | 2.1.1.33 | - | -
rxn11599 | H2O + Penicillin G => H+ + Benzylpenicilloic acid | cytosol | 3.5.2.6 | - | -
rxn12218: ferrochelatase | Fe2+ + Protoporphyrin <=> Heme + 2 H+ | cytosol | - | - | -
rxn12778: adenine phosphoribosyltransferase | PPi + AICAR <=> PRPP + C04051 | cytosol | 2.4.2.7 | - | -
rxn12844: Gly-Cys aminopeptidase | H2O + Gly-Cys => Glycine + L-Cysteine | cytosol | 3.4.11.2 | - | -
rxn12845: Gly-Leu aminopeptidase | H2O + Gly-Leu => Glycine + L-Leucine | cytosol | 3.4.11.2 | - | -
rxn12846: Gly-Phe aminopeptidase | H2O + Gly-Phe => Glycine + L-Phenylalanine | cytosol | 3.4.11.2 | - | -
rxn12847: Gly-Try aminopeptidase | H2O + Gly-Tyr => Glycine + L-Tyrosine | cytosol | 3.4.11.2 | - | -
rxn13420: 3-Hydroxybutyryl-CoA-hydratase | H2O + Crotonyl-CoA <=> 3-Hydroxybutyryl-CoA | cytosol | - | - | -
rxn13421: 3-Hydroxybutyryl-CoA-reductase | NAD + 3-Hydroxybutyryl-CoA <=> NADH + H+ + Acetoacetyl-CoA | cytosol | - | - | -
rxn13705: ferredoxin-NADP reductase | NADP + H+ + ferrodoxin (reduced form 4:2) <=> NADPH + ferrodoxin (oxidized form 4:2) | cytosol | 1.18.1.2 | - | -
rxn13936: Peptidoglycan subunit synthesis | 2 Undecaprenyl-diphospho-N-acetylmuramoyl--N-acetylglucosamine-L-ala-D-glu-meso-2-6-diaminopimeloyl-D-ala-D-ala => 2 H+ + 2 Bactoprenyl diphosphate + two linked disacharide pentapeptide murein units (uncrosslinked, middle of chain) | cytosol | - | - | -
rxn14093: ATP:N-acetyl-D-hexosamine 1-phosphotransferase | ATP + N-Acetyl-D-hexosamine <=> ADP + N-Acetyl-alpha-D-hexosamine 1-phosphate | cytosol | 2.7.1.162 | - | -
rxn14132: [enzyme]-S-sulfanylcysteine:tRNA-uridine sulfurtransferase(ATP-hydrolysing) | ATP + tRNA uridine + C15812 <=> PPi + AMP + C15811 + tRNA containing s2U | cytosol | 2.8.1.4 | - | -
rxn14173: Nitrite:(acceptor) oxidoreductase | 2 H+ + 2 Cytochrome c2+ + Nitrate => H2O + Nitrite + 2 Cytochrome c3+ | cytosol | 1.7.99.4 | - | -
rxn06181: ATP:[protein]-L-tyrosine O-phosphotransferase (receptor-type) | ATP + Protein tyrosine => ADP + Protein tyrosine phosphate | cytosol | 2.7.10.1, 2.7.10.2, 2.7.12.1, 2.7.12.2 | - | -
rxn06182: Protein-tyrosine-phosphate phosphohydrolase | H2O + Protein tyrosine phosphate => Phosphate + H+ + Protein tyrosine | cytosol | 3.1.3.48 | - | -